Phosphatidylethanolamine Biosynthesis PE(20:4(5Z,8Z,11Z,14Z)-OH(16R)/15:0) (SMP0127440, PW129059)

Organism: Homo sapiens
Category: Metabolic

Summary
Phosphatidylethanolamines (PE) are a class of phospholipids that incorporate a phosphoric acid headgroup into a diacylglycerol backbone. They are the second most abundant phospholipid in eukaryotic cell membranes, and contrary to phosphatidylcholine, it is concentrated with phosphatidylserine in the cell membrane's inner leaflet. In Homo sapiens, there exist two phosphatidylethanolamine biosynthesis pathways. In the visualization, all enzymes that are dark green in colour are membrane-localized. The first pathway synthesizes phosphatidylethanolamine from ethanolamine via the Kennedy pathway. First, the cytosol-localized enzyme choline/ethanolamine kinase catalyzes the conversion of choline into phosphocholine. Second, choline-phosphate cytidylyltransferase, localized to the endoplasmic reticulum membrane, catalyzes the conversion of phosphocholine to CDP-choline. Last, choline/ethanolaminephosphotransferase catalyzes phosphatidylcholine biosynthesis from CDP-choline. It requires either magnesium or manganese ions as cofactors. Phosphatidylethanolamine is also synthesized from phosphatidylserine at the mitochondrial inner membrane by phosphatidylserine decarboxylase. Phosphatidylserine, itself, is synthesized using a base-exchange reaction with phosphatidylcholine. This reaction is catalyzed by phosphatidylserine synthase which is located in the endoplasmic reticulum membrane.

Reactions among these elements
1. Ethanolamine + Adenosine triphosphate => O-Phosphoethanolamine + Adenosine diphosphate + Hydrogen Ion; catalyst: Choline/ethanolamine kinase (CHKA)
2. Cytidine triphosphate + O-Phosphoethanolamine => Pyrophosphate + CDP-ethanolamine; catalyst: Ethanolamine-phosphate cytidylyltransferase (PCYT2)

Proteins
Choline/ethanolamine kinase (CHKB, Q9Y259); Ethanolamine-phosphate cytidylyltransferase (PCYT2, Q99447); PhosphatidylSerine SYnthase; Choline/EthanolaminePhosphoTransferase

Genes in the diagram
CHKA, PTDSS1, PISD, CEPT1

Metabolites
Adenosine diphosphate; Adenosine triphosphate; Carbon dioxide; CDP-ethanolamine; Choline; Cytidine monophosphate; Cytidine triphosphate; Ethanolamine; Hydrogen Ion; L-Serine; O-Phosphoethanolamine; Phosphatidylcholine; Pyrophosphate

References
PMID 22791820, PMID 10893425, PMID 19915674, PMID 1618328, PMID 16554811, PMID 15489334, PMID 9083101, PMID 14702039